Staphylococcus aureus subsp. aureus NCTC 8325 (ModelSEED/ProjectNotebooks): Cysteine and methionine metabolism
Organism: Staphylococcus aureus subsp. aureus NCTC 8325
11 reactions and 11 genes.
The model file names no subsystems; reactions are grouped by the subsystem or pathway that their identifiers have in BiGG, VMH, KEGG or MetaCyc, so a group may be only a fragment of its pathway.

1. O-Succinyl-L-homoserine succinate-lyase (adding cysteine) (rxn00740), EC 2.5.1.48, 4.3.1.-
   O-Succinyl-L-homoserine + H2O → H+ + 2-Oxobutyrate + NH3 + Succinate  (cytosol)
   Genes: peg_345

2. S-Adenosyl-L-homocysteine homocysteinylribohydrolase (rxn00143), EC 3.2.2.9
   S-Adenosyl-homocysteine + H2O ⇌ Adenine + S-Ribosylhomocysteine  (cytosol)
   Genes: peg_1717

3. Methylthioadenosine methylthioribohydrolase (rxn01021), EC 3.2.2.16, 3.2.2.9
   5-Methylthioadenosine + H2O ⇌ 5-Methylthio-D-ribose + Adenine  (cytosol)
   Genes: peg_1717

4. 5-Methyltetrahydropteroyltri-L-glutamate:L-homocysteine (rxn03052), EC 2.1.1.14
   5-Methyltetrahydropteroyltri-L-glutamate + Homocysteine ⇌ Tetrahydropteroyltri-L-glutamate + L-Methionine  (cytosol)
   Genes: peg_342

5. L-methionine:oxidized-thioredoxin S-oxidoreductase (rxn06077), EC 1.8.4.13, 1.8.4.14
   trdox + L-Methionine + H2O ⇌ L-Methionine S-oxide + trdrd  (cytosol)
   Genes: peg_1349 or peg_2837

6. ATP:L-methione S-adenosyltransferase (rxn00126), EC 2.5.1.6
   L-Methionine + ATP + H2O → PPi + S-Adenosyl-L-methionine + Phosphate  (cytosol)
   Genes: peg_1802

7. serine O-acetyltransferase (rxn00423), EC 2.3.1.30
   Acetyl-CoA + L-Serine → CoA + O-Acetyl-L-serine  (cytosol)
   Genes: peg_497

8. O3-Acetyl-L-serine acetate-lyase (adding hydrogen sulfide) (rxn00649), EC 2.5.1.47, 2.5.1.65
   H2S + O-Acetyl-L-serine → H+ + Acetate + L-Cysteine  (cytosol)
   Genes: peg_479

9. O-Acetyl-L-homoserine succinate-lyase (adding cysteine) (rxn02302), EC 2.5.1.48
   O-Acetyl-L-homoserine + L-Cysteine ⇌ H+ + Acetate + Cystathionine  (cytosol)
   Genes: peg_345

10. L-Cysteine L-homocysteine-lyase (deaminating) (rxn00566), EC 4.1.99.1, 4.4.1.1, 4.4.1.28
   L-Cysteine + H2O → Pyruvate + H2S + NH3  (cytosol)
   Genes: peg_344 or peg_423

11. Acetyl-CoA:L-homoserine O-acetyltransferase (rxn01303), EC 2.3.1.31
   L-Homoserine + Acetyl-CoA → O-Acetyl-L-homoserine + CoA  (cytosol)
   Genes: peg_45

Genes: peg_344, peg_423, peg_345, peg_1349, peg_2837, peg_1717, peg_1802, peg_342, peg_497, peg_45, peg_479